Cardiolipin Biosynthesis CL(20:3(11Z,14Z,17Z)/18:1(9Z)/20:4(5Z,8Z,11Z,14Z)/18:0) (SMP0321172)

Organism: Mus musculus
Category: Metabolite Pathway / Metabolic

Reactions among these elements:
1. Dihydroxyacetone phosphate + NADH => Glycerol 3-phosphate + NAD; catalysed by Glycerol-3-phosphate dehydrogenase [NAD(+)], cytoplasmic (Gpd1)

Proteins:
Glycerol-3-phosphate dehydrogenase [NAD(+)], cytoplasmic (Gpd1, P13707); Glycerol-3-phosphate dehydrogenase [NAD(+)], cytoplasmic (Gpd1, Q5DTS5); 1-Acyl-sn-glycerol-3-phosphate acyltransferase epsilon (Agpat5, Q9D1E8); 1-acyl-sn-glycerol-3-phosphate acyltransferase epsilon (Agpat5, Q8CGN6); Phosphatidate cytidylyltransferase 2 (Cds2, Q99L43); Phosphatidate cytidylyltransferase 2 (Cds2, Q6NSU1); CDP-diacylglycerol--glycerol-3-phosphate 3-phosphatidyltransferase, mitochondrial (Pgs1, Q8BHF7); CDP-diacylglycerol--glycerol-3-phosphate 3-phosphatidyltransferase, mitochondrial (Pgs1, Q8R4R7); Phosphatidylglycerophosphatase and protein-tyrosine phosphatase 1 (Ptpmt1, Q66GT5); Phosphatidylglycerophosphatase and protein-tyrosine phosphatase 1 (Ptpmt1, Q9D622); Glycerol-3-phosphate acyltransferase; Cardiolipin synthase

Genes in the diagram:
Gpam, Crls1

Metabolites:
CDP-DG(20:4(5Z,8Z,11Z,14Z)/18:0); Coenzyme A; Cytidine monophosphate; Cytidine triphosphate; Dihydroxyacetone phosphate; Eicosatrienoyl-CoA; Glycerol 3-phosphate; Hydrogen Ion; NAD; NADH; Oleoyl-CoA; PG(16:0/16:0); Phosphate; Pyrophosphate; Water

Summary:
Cardiolipin (CL) is an important component of the inner mitochondrial membrane where it constitutes about 20% of the total lipid composition. It is essential for the optimal function of numerous enzymes that are involved in mitochondrial energy metabolism (Wikipedia). Cardiolipin biosynthesis occurs mainly in the mitochondria, but there also exists an alternative synthesis route for CDP-diacylglycerol that takes place in the endoplasmic reticulum. This second route may supplement this pathway. All membrane-localized enzymes are coloured dark green in the image. First, dihydroxyacetone phosphate (or glycerone phosphate) from glycolysis is used by the cytosolic enzyme glycerol-3-phosphate dehydrogenase [NAD(+)] to synthesize sn-glycerol 3-phosphate. Second, the mitochondrial outer membrane enzyme glycerol-3-phosphate acyltransferase esterifies an acyl-group to the sn-1 position of sn-glycerol 3-phosphate to form 1-acyl-sn-glycerol 3-phosphate (lysophosphatidic acid or LPA). Third, the enzyme 1-acyl-sn-glycerol-3-phosphate acyltransferase converts LPA into phosphatidic acid (PA or 1,2-diacyl-sn-glycerol 3-phosphate) by esterifying an acyl-group to the sn-2 position of the glycerol backbone. PA is then transferred to the inner mitochondrial membrane to continue cardiolipin synthesis. Fourth, magnesium-dependent phosphatidate cytidylyltransferase catalyzes the conversion of PA into CDP-diacylglycerol. Fifth, CDP-diacylglycerol--glycerol-3-phosphate 3-phosphatidyltransferase synthesizes phosphatidylglycerophosphate (PGP). Sixth, phosphatidylglycerophosphatase and protein-tyrosine phosphatase dephosphorylates PGP to form phosphatidylglycerol (PG). Last, cardiolipin synthase catalyzes the synthesis of cardiolipin by transferring a phosphatidyl group from a second CDP-diacylglycerol to PG. It requires a divalent metal cation cofactor.

References:
PMID 3027100, PMID 3755721, PMID 3015943, PMID 1721057, PMID 16682971, PMID 16141072